Streptomyces coelicolor A3(2) (ModelSEED/ProjectNotebooks): Lysine degradation
Organism: Streptomyces coelicolor A3(2)
5 reactions and 10 genes.
The model file names no subsystems; reactions are grouped by the subsystem or pathway that their identifiers have in BiGG, VMH, KEGG or MetaCyc, so a group may be only a fragment of its pathway.

reaction | equation | compartment | EC | gene rule | PMID
6-Amino-2-oxohexanoate cyclation | 2-Oxo-6-aminocaproate => H2O + delta1-Piperideine-2-carboxylate + H+ | cytosol | - | none (spontaneous) | -
L-Lysine:oxygen 2-oxidoreductase (decarboxylating) | L-Lysine + O2 => CO2 + H2O + 5-Aminopentanamide | cytosol | 1.13.12.2 | peg_1421 | -
5-Aminopentanamide amidohydrolase | H2O + 5-Aminopentanamide => NH3 + 5-Aminopentanoate | cytosol | 3.5.1.30 | peg_1422 | -
L-Lysine carboxy-lyase | L-Lysine + H+ => CO2 + Cadaverine | cytosol | 4.1.1.18 | peg_7245 or peg_5443 | -
Butanoyl-CoA:(acceptor) 2,3-oxidoreductase | NADH + Crotonyl-CoA + H+ => Butyryl-CoA + NAD | cytosol | 1.3.1.44, 1.3.8.1 | peg_1395 or peg_6724 or peg_4337 or peg_3013 or peg_1668 or peg_2743 | -